Phenylalanine metabolism in Mycoplasma genitalium (strain ATCC 33530 / G-37 / NCTC 10195)
Subsystem of Path2Models BMID000000141808, a genome-scale metabolic model of Mycoplasma genitalium (strain ATCC 33530 / G-37 / NCTC 10195). It holds 1 reaction.
The model assigns no subsystems; reactions are grouped by the KEGG pathway of their KEGG reaction, so a group may be only a fragment of its pathway. Arrows are two-way because the pipeline did not curate directions.

1. acetaldehyde:NAD+ oxidoreductase (CoA-acetylating) (MNXR353_i), EC 1.2.1.10
   H(+) + NADH(2-) + acetyl-CoA(4-) <=> CoA + acetaldehyde + NAD(+)  (intracellular)
   KEGG R00228